Cardiolipin Biosynthesis CL(22:5(4Z,7Z,10Z,13Z,16Z)/18:1(9Z)/20:5(5Z,8Z,11Z,14Z,17Z)/20:5(5Z,8Z,11Z,14Z,17Z)) (SMP0700802)

Organism: Rattus norvegicus
Category: Metabolite Pathway / Metabolic

Summary
Cardiolipin (CL) is an important component of the inner mitochondrial membrane where it constitutes about 20% of the total lipid composition. It is essential for the optimal function of numerous enzymes that are involved in mitochondrial energy metabolism (Wikipedia). Cardiolipin biosynthesis occurs mainly in the mitochondria, but there also exists an alternative synthesis route for CDP-diacylglycerol that takes place in the endoplasmic reticulum. This second route may supplement this pathway. All membrane-localized enzymes are coloured dark green in the image. First, dihydroxyacetone phosphate (or glycerone phosphate) from glycolysis is used by the cytosolic enzyme glycerol-3-phosphate dehydrogenase [NAD(+)] to synthesize sn-glycerol 3-phosphate. Second, the mitochondrial outer membrane enzyme glycerol-3-phosphate acyltransferase esterifies an acyl-group to the sn-1 position of sn-glycerol 3-phosphate to form 1-acyl-sn-glycerol 3-phosphate (lysophosphatidic acid or LPA). Third, the enzyme 1-acyl-sn-glycerol-3-phosphate acyltransferase converts LPA into phosphatidic acid (PA or 1,2-diacyl-sn-glycerol 3-phosphate) by esterifying an acyl-group to the sn-2 position of the glycerol backbone. PA is then transferred to the inner mitochondrial membrane to continue cardiolipin synthesis. Fourth, magnesium-dependent phosphatidate cytidylyltransferase catalyzes the conversion of PA into CDP-diacylglycerol. Fifth, CDP-diacylglycerol--glycerol-3-phosphate 3-phosphatidyltransferase synthesizes phosphatidylglycerophosphate (PGP). Sixth, phosphatidylglycerophosphatase and protein-tyrosine phosphatase dephosphorylates PGP to form phosphatidylglycerol (PG). Last, cardiolipin synthase catalyzes the synthesis of cardiolipin by transferring a phosphatidyl group from a second CDP-diacylglycerol to PG. It requires a divalent metal cation cofactor.

References
PMID 15057822, PMID 22673903, PMID 15489334, PMID 15632090